Glycerolipid metabolism in an organism or community that the file does not name
Subsystem of SRR9220620.asm1 (Gibbons-Lab/2021_microbiome_course_data), a genome-scale metabolic model of an organism or community that the file does not name. It holds 3 reactions and 10 genes.
The model file names no subsystems; reactions are grouped by the subsystem or pathway that their identifiers have in BiGG, VMH, KEGG or MetaCyc, so a group may be only a fragment of its pathway.

1. Alcohol dehydrogenase  glycerol  NADP, EC 1.1.1.2, 1.1.1.21, 1.1.1.372, 1.1.1.72
   D-Glyceraldehyde + H+ + Nicotinamide adenine dinucleotide phosphate - reduced <-> Glycerol + Nicotinamide adenine dinucleotide phosphate  (cytosol)
   Genes: k141_112_46 or k141_146_10 or k141_158_6 or k141_17_5 or k141_42_67 or k141_63_23
   Rhea 23592, 23593; KEGG R01041; MetaNetX MNXR95711

2. Dihydroxyacetone kinase, EC 2.7.1.29
   ATP + Dihydroxyacetone -> ADP + Dihydroxyacetone phosphate + H+  (cytosol)
   Genes: k141_165_8 or k141_42_27
   Rhea 15773, 15774; KEGG R01011; MetaNetX MNXR97361

3. D-Glyceraldehyde dehydrogenase, EC 1.2.1.3
   D-Glyceraldehyde + H2O + Nicotinamide adenine dinucleotide -> (R)-Glycerate + 2 H+ + Nicotinamide adenine dinucleotide - reduced  (cytosol)
   Genes: k141_132_17 or k141_17_6
   Rhea 30783, 30784; KEGG R01752; MetaNetX MNXR100310